One subsystem of Lreu_mlc3 (Lactobacillus_reuteri_MM41A_GEM), a genome-scale metabolic model of Limosilactobacillus reuteri: 7 reactions and 5 genes.
The model file names no subsystems; reactions are grouped by the subsystem or pathway that their identifiers have in BiGG, VMH, KEGG or MetaCyc, so a group may be only a fragment of its pathway.

1. Hydroxymethylglutaryl CoA reductase, EC 1.1.1.34
   CoA + R Mevalonate + 2 NADP+ <=> 2 H+ + Hydroxymethylglutaryl CoA + 2 NADPH  (cytosol)
   Genes: ECM_RS0107315 or ECM_RS0100790

2. Mevalonate kinase  atp, EC 2.7.1.36
   ATP + R Mevalonate => R 5 Phosphomevalonate + ADP + H+  (cytosol)
   Genes: ECM_RS0108940

3. phosphomevalonate kinase, EC 2.7.4.2
   R 5 Phosphomevalonate + ATP => R 5 Diphosphomevalonate + ADP  (cytosol)
   Genes: ECM_RS0108950

4. Diphosphomevalonate decarboxylase, EC 4.1.1.33
   R 5 Diphosphomevalonate + ATP => ADP + CO2 + Isopentenyl diphosphate + Phosphate  (cytosol)
   Genes: ECM_RS0108945

5. mevalonate kinase (ctp), EC 2.7.1.36
   CTP + R Mevalonate => R 5 Phosphomevalonate + CDP + H+  (cytosol)
   Genes: ECM_RS0108940

6. mevalonate kinase (gtp), EC 2.7.1.36
   GTP + R Mevalonate => R 5 Phosphomevalonate + GDP + H+  (cytosol)
   Genes: ECM_RS0108940

7. mevalonate kinase (utp), EC 2.7.1.36
   R Mevalonate + UTP => R 5 Phosphomevalonate + H+ + UDP  (cytosol)
   Genes: ECM_RS0108940

Genes: ECM_RS0108945, ECM_RS0107315, ECM_RS0100790, ECM_RS0108940, ECM_RS0108950

Subsystem: Sterol Biosynthesis